One subsystem of 322095.118 (emmamglass/ProbioticsAndWomensHealth), a genome-scale metabolic model of Porphyromonas somerae: 4 reactions and 4 genes.
The model file names no subsystems; reactions are grouped by the subsystem or pathway that their identifiers have in BiGG, VMH, KEGG or MetaCyc, so a group may be only a fragment of its pathway.
The model names genes by KEGG entries, such as csq:CSCA_0243. These are probably homologs, not this organism's own genes.

1. Reduced Ferredoxin:Acetylene Oxidoreductase (Atp-Hydrolysing), EC 1.18.6.1
   Ethyne + H2O + ATP + H+ + Reducedferredoxin <-> Ethylene + ADP + Phosphate + Oxidizedferredoxin  (cytosol)
   Genes: csq:CSCA_0243 or azq:G3580_19060 or rob:CK5_16530

2. cis-1,3-Dichloropropene chlorohydrolase, EC 3.8.1.5
   cis-1,3-Dichloropropene + H2O <-> cis-3-Chloro-2-propene-1-ol + H+ + Cl-  (cytosol)
   Genes: dia:Dtpsy_1592

3. 1,2-Dichloroethane halidohydrolase, EC 3.8.1.5
   Dutch liquid + H2O <-> 2-Chloroethanol + H+ + Cl-  (cytosol)
   Genes: dia:Dtpsy_1592

4. trans-1,3-Dichloropropene chlorohydrolase, EC 3.8.1.5
   trans-1,3-Dichloropropene + H2O <-> trans-3-Chloro-2-propene-1-ol + H+ + Cl-  (cytosol)
   Genes: dia:Dtpsy_1592

Genes: csq:CSCA_0243, azq:G3580_19060, rob:CK5_16530, dia:Dtpsy_1592

Subsystem: Chloroalkane and chloroalkene degradation